Fischerella-sp-NIES-3754 (paromita98/RECONSTRUCTION-OF-GENOME-SCALE-METABOLIC-MODEL): ethanolamine utilization
Organism: an organism or community that the file does not name
21 reactions and 1 gene.

1. ATP:acetate phosphotransferase, EC 2.7.2.1
   ATP + Acetate ⇌ ADP + Acetylphosphate  (cytosol)
   Genes: NZ_AP017305_1_2369236_2368022

2. acetyl-CoA:phosphate acetyltransferase, EC 2.3.1.8
   Phosphate + Acetyl-CoA ⇌ CoA + Acetylphosphate  (cytosol)

3. Ethanol:NAD+ oxidoreductase, EC 1.1.1.1
   NAD + Ethanol ⇌ H+ + NADH + Acetaldehyde  (cytosol)

4. acetaldehyde:NAD+ oxidoreductase (CoA-acetylating), EC 1.2.1.10
   NAD + CoA + Acetaldehyde ⇌ H+ + NADH + Acetyl-CoA  (cytosol)

5. Glycerol:NAD+ oxidoreductase, EC 1.1.1.1
   NAD + Glycerol ⇌ H+ + NADH + D-Glyceraldehyde  (cytosol)

6. butanal:NAD+ oxidoreductase (CoA-acylating), EC 1.2.1.10
   NAD + CoA + Butanal ⇌ H+ + NADH + Butyryl-CoA  (cytosol)

7. Retinol:NAD+ oxidoreductase, EC 1.1.1.1
   NAD + Retinol ⇌ H+ + NADH + Retinal  (cytosol)

8. Propane-1,3-diol:NAD+ 1-oxidoreductase, EC 1.1.1.1
   H+ + NADH + Propanal ⇌ NAD + Optal  (cytosol)

9. Phenylethylalcohol:NAD+ oxidoreductase, EC 1.1.1.1
   NAD + 2-phenylethanol ⇌ H+ + NADH + alpha-Tolualdehyde  (cytosol)

10. 4-Hydroxyphenylethanol:NAD+ oxidoreductase, EC 1.1.1.1
   NAD + Tyrosol ⇌ H+ + NADH + 4-Hydroxyphenylacetaldehyde  (cytosol)

11. rxn03282, EC 1.1.1.1
   NAD + 5beta-Cholestane-3alpha,7alpha,26-triol ⇌ H+ + NADH + 3alpha,7alpha-Dihydroxy-5beta-cholestan-26-al  (cytosol)

12. 3,4-Dihydroxyphenylethyleneglycol:NAD+ oxidoreductase, EC 1.1.1.1
   NAD + 3,4-Dihydroxyphenylethyleneglycol ⇌ H+ + NADH + 3,4-Dihydroxymandelaldehyde  (cytosol)

13. 3-Methylbutanol:NAD(P) oxidoreductase, EC 1.1.1.1
   NAD + Isoamyl alcohol ⇌ H+ + NADH + 3-Methylbutanal  (cytosol)

14. 1-hydroxymethylnaphthalene:NAD+ oxidoreductase, EC 1.1.1.1
   NAD + 1-Naphthalenemethanol ⇌ H+ + NADH + 1-Naphthaldehyde  (cytosol)

15. (2-naphthyl)methanol:NAD+ oxidoreductase, EC 1.1.1.1
   NAD + (2-Naphthyl)methanol ⇌ H+ + NADH + 2-Naphthaldehyde  (cytosol)

16. Trichloroethanol:NAD+ oxidoreductase, EC 1.1.1.1
   H+ + NADH + Chloral hydrate → H2O + NAD + Trichloroethanol  (cytosol)

17. alcophosphamide:NAD+ oxidoreductase, EC 1.1.1.1
   H+ + NADH + Aldophosphamide ⇌ NAD + Alcophosphamide  (cytosol)

18. 2-phenyl-1,3-propanediol monocarbamate:NAD+ oxidoreductase, EC 1.1.1.1
   NAD + 2-Phenyl-1,3-propanediol monocarbamate ⇌ H+ + NADH + 3-Carbamoyl-2-phenylpropionaldehyde  (cytosol)

19. 4-hydroxy-5-phenyltetrahydro-1,3-oxazin-2-one:NAD+ oxidoreductase, EC 1.1.1.1
   NAD + 4-Hydroxy-5-phenyltetrahydro-1,3-oxazin-2-one ⇌ H+ + NADH + 5-Phenyl-1,3-oxazinane-2,4-dione  (cytosol)

20. trans-3-Chloro-2-propene-1-ol:NAD+ oxidoreductase, EC 1.1.1.1
   NAD + trans-3-Chloro-2-propene-1-ol ⇌ H+ + NADH + 3-Chloroallyl aldehyde  (cytosol)

21. cis-3-Chloro-2-propene-1-ol:NAD+ oxidoreductase, EC 1.1.1.1
   NAD + cis-3-Chloro-2-propene-1-ol ⇌ H+ + NADH + cis-3-Chloroallyl aldehyde  (cytosol)